Sulfur metabolism in Homo sapiens
Subsystem of blankName (QuantitativeBiology/ai-hackathon-humangem), a genome-scale metabolic model of Homo sapiens. It holds 10 reactions and 10 genes.

1. 3-sulfino-L-alanine:2-oxoglutarate aminotransferase (MAR03861), EC 2.6.1.1
   3-sulfinoalanine + AKG + H+ => 3-sulfinylpyruvic acid + glutamate  (cytosol)
   Genes: GOT1

2. MAR03851
   3-sulfinylpyruvic acid + H2O => H+ + pyruvate + sulfite  (cytosol)

3. MAR03866
   3-sulfinylpyruvic acid + H2O => H+ + pyruvate + sulfite  (mitochondria)

4. MAR03915, EC 2.1.1.8
   SAM + THF => 5-methyl-THF + SAH  (cytosol)
   Genes: HNMT

5. 3'-phospho-5'-adenylyl sulfate 3'-phosphohydrolase (MAR04187), EC 3.1.3.7
   H2O + PAPS => adenylyl sulfate + Pi  (cytosol)
   Genes: BPNT2 or BPNT1
   Evidence: PMID 10224133

6. MAR04188
   2 H+ + 4 NADPH + PAPS => activated sulphur + 3 H2O + 4 NADP+ + PAP  (cytosol)

7. adenosine-3',5'-bisphosphate 3'-phosphohydrolase (MAR04084), EC 3.1.3.7
   H2O + PAP => AMP + Pi  (cytosol)
   Genes: BPNT2 or BPNT1
   Evidence: PMID 10224133

8. S-adenosyl-L-methionine:sarcosine N-methyltransferase (MAR04701), EC 1.5.8.4
   dimethylglycine + H+ + SAH => SAM + sarcosine  (cytosol)
   Genes: SARDH or DMGDH

9. MAR04840, EC 1.1.1.50
   H2O + H2S2O3 => 2 H+ + H2S + sulfate  (cytosol)

10. MAR04842, EC 1.2.1.5
   SAM => activated methyl group + SAH  (cytosol)
   Genes: ALDH3B1 or ALDH3A1 or ALDH3B2 or ALDH1A3